# Cardiolipin Biosynthesis CL(18:2(9Z,11Z)/16:0/18:1(9Z)/18:2(9Z,12Z)) (SMP0656210)

Organism: Rattus norvegicus
Category: Metabolite Pathway / Metabolic
Propagated by homology from SMP0216426

## Summary
Cardiolipin (CL) is an important component of the inner mitochondrial membrane where it constitutes about 20% of the total lipid composition. It is essential for the optimal function of numerous enzymes that are involved in mitochondrial energy metabolism (Wikipedia). Cardiolipin biosynthesis occurs mainly in the mitochondria, but there also exists an alternative synthesis route for CDP-diacylglycerol that takes place in the endoplasmic reticulum. This second route may supplement this pathway. All membrane-localized enzymes are coloured dark green in the image. First, dihydroxyacetone phosphate (or glycerone phosphate) from glycolysis is used by the cytosolic enzyme glycerol-3-phosphate dehydrogenase [NAD(+)] to synthesize sn-glycerol 3-phosphate. Second, the mitochondrial outer membrane enzyme glycerol-3-phosphate acyltransferase esterifies an acyl-group to the sn-1 position of sn-glycerol 3-phosphate to form 1-acyl-sn-glycerol 3-phosphate (lysophosphatidic acid or LPA). Third, the enzyme 1-acyl-sn-glycerol-3-phosphate acyltransferase converts LPA into phosphatidic acid (PA or 1,2-diacyl-sn-glycerol 3-phosphate) by esterifying an acyl-group to the sn-2 position of the glycerol backbone. PA is then transferred to the inner mitochondrial membrane to continue cardiolipin synthesis. Fourth, magnesium-dependent phosphatidate cytidylyltransferase catalyzes the conversion of PA into CDP-diacylglycerol. Fifth, CDP-diacylglycerol--glycerol-3-phosphate 3-phosphatidyltransferase synthesizes phosphatidylglycerophosphate (PGP). Sixth, phosphatidylglycerophosphatase and protein-tyrosine phosphatase dephosphorylates PGP to form phosphatidylglycerol (PG). Last, cardiolipin synthase catalyzes the synthesis of cardiolipin by transferring a phosphatidyl group from a second CDP-diacylglycerol to PG. It requires a divalent metal cation cofactor.

## References
PMID 15057822, PMID 22673903, PMID 15489334, PMID 15632090